Path2Models BMID000000141574: Galactose metabolism
Organism: Bacillus megaterium (strain DSM 319)
26 reactions and 29 genes.
The model assigns no subsystems; reactions are grouped by the KEGG pathway of their KEGG reaction, so a group may be only a fragment of its pathway. Arrows are two-way because the pipeline did not curate directions.

1. alpha-D-Glucose 1-phosphate 1,6-phosphomutase, EC 5.4.2.10, 5.4.2.2, 5.4.2.5, 5.4.2.6, 5.4.2.8
   alpha-D-glucose 6-phosphate(2-) <-> alpha-D-glucose 1-phosphate(2-)  (intracellular)
   Genes: BMD_0536 or BMD_1106 or MetaCyc_GIVX_536_MONOMER

2. UTP:alpha-D-glucose-1-phosphate uridylyltransferase, EC 2.7.7.9
   H(+) + diphosphate(3-) + UDP-D-glucose(2-) <-> H(+) + UTP (3-) + alpha-D-glucose 1-phosphate(2-)  (intracellular)
   Genes: BMD_1126 or BMD_2073 or BMD_5117 or MetaCyc_GIVX_1114_MONOMER or MetaCyc_GIVX_1126_MONOMER or MetaCyc_GIVX_1482_MONOMER or MetaCyc_GIVX_2073_MONOMER or MetaCyc_GIVX_5117_MONOMER

3. UDP-glucose:alpha-D-galactose-1-phosphate uridylyltransferase, EC 2.7.7.12
   alpha-D-galactose 1-phosphate(2-) + UDP-D-glucose(2-) <-> alpha-D-glucose 1-phosphate(2-) + UDP-alpha-D-galactose  (intracellular)
   Genes: BMD_0690 or MetaCyc_GIVX_690_MONOMER

4. UDP-glucose 4-epimerase, EC 5.1.3.2
   UDP-D-glucose(2-) <-> UDP-alpha-D-galactose  (intracellular)
   Genes: BMD_1046 or MetaCyc_GIVX_1046_MONOMER

5. UTP:alpha-D-galactose-1-phosphate uridylyltransferase, EC 2.7.7.10
   H(+) + diphosphate(3-) + UDP-alpha-D-galactose <-> H(+) + UTP (3-) + alpha-D-galactose 1-phosphate(2-)  (intracellular)
   Genes: BMD_0690 or MetaCyc_GIVX_690_MONOMER

6. ATP:D-galactose 1-phosphotransferase, EC 2.7.1.6
   H(+) + alpha-D-galactose 1-phosphate(2-) + ADP <-> ATP + D-galactopyranose  (intracellular)
   Genes: BMD_0689

7. R03634, EC 3.2.1.22
   raffinose + D-galactopyranose <-> stachyose + H2O  (intracellular)
   Genes: BMD_0459 or BMD_2737

8. Stachyose fructohydrolase, EC 3.2.1.26
   stachyose + H2O <-> beta-D-fructofuranose + manninotriose  (intracellular)
   Genes: BMD_1566 or BMD_3758 or BMD_3852

9. R05549, EC 3.2.1.22
   melibiose + D-galactopyranose <-> manninotriose + H2O  (intracellular)
   Genes: BMD_0459 or BMD_2737

10. sucrose glucohydrolase, EC 3.2.1.10, 3.2.1.20, 3.2.1.26, 3.2.1.48
   sucrose + H2O <-> beta-D-fructofuranose + D-glucopyranose  (intracellular)
   Genes: BMD_1420 or BMD_3417 or BMD_1797

11. Raffinose fructohydrolase, EC 3.2.1.26
   H2O + raffinose <-> melibiose + beta-D-fructofuranose  (intracellular)
   Genes: BMD_1566 or BMD_3758 or BMD_3852

12. melibiose galactohydrolase, EC 3.2.1.20, 3.2.1.22
   melibiose + H2O <-> D-glucopyranose + D-galactopyranose  (intracellular)
   Genes: BMD_0459 or BMD_2737

13. Raffinose galactohydrolase, EC 3.2.1.22
   H2O + raffinose <-> sucrose + D-galactopyranose  (intracellular)
   Genes: BMD_0459 or BMD_2737

14. Galactosylglycerol galactohydrolase, EC 3.2.1.22
   H2O + 3-beta-D-galactosyl-sn-glycerol <-> alditol + D-galactopyranose  (intracellular)
   Genes: BMD_0459 or BMD_2737

15. Epimelibiose galactohydrolase, EC 3.2.1.22
   H2O + Epimelibiose <-> D-mannopyranose + D-galactopyranose  (intracellular)
   Genes: BMD_0459 or BMD_2737

16. Melibiitol galactohydrolase, EC 3.2.1.22
   H2O + 1-O-β-D-glucopyranosyl-D-mannitol <-> D-glucitol + D-galactopyranose  (intracellular)
   Genes: BMD_0459 or BMD_2737

17. 3-O-alpha-D-Galactosyl-1D-myo-inositol galactohydrolase, EC 3.2.1.22
   H2O + alpha-D-galactosyl-(1->3)-1D-myo-inositol <-> myo-inositol + D-galactopyranose  (intracellular)
   Genes: BMD_0459 or BMD_2737

18. Lactose galactohydrolase, EC 3.2.1.108, 3.2.1.23
   H2O + lactose <-> D-galactopyranose + alpha-D-glucose  (intracellular)
   Genes: BMD_2126

19. ATP:alpha-D-glucose 6-phosphotransferase, EC 2.7.1.1, 2.7.1.2
   H(+) + alpha-D-glucose 6-phosphate(2-) + ADP <-> ATP + alpha-D-glucose  (intracellular)
   Genes: BMD_4487

20. alpha-D-Glucose 6-phosphate phosphohydrolase, EC 3.1.3.9
   H2O + alpha-D-glucose 6-phosphate(2-) <-> phosphate + alpha-D-glucose  (intracellular)
   Genes: BMD_4487

21. Galactan galactohydrolase, EC 3.2.1.23
   H2O + galactan <-> galactan + D-galactopyranose  (intracellular)
   Genes: BMD_1886 or BMD_2126

22. UTP:D-Tagatose 6-phosphate 1-phosphotransferase, EC 2.7.1.11
   2 H(+) + D-tagatose 1,6-bisphosphate + UDP <-> UTP (3-) + D-tagatofuranose 6-phosphate(2-)  (intracellular)
   Genes: BMD_3977

23. ATP:D-tagatose-6-phosphate 1-phosphotransferase, EC 2.7.1.11, 2.7.1.144, 2.7.1.145, 2.7.1.56
   H(+) + D-tagatose 1,6-bisphosphate + ADP <-> ATP + D-tagatofuranose 6-phosphate(2-)  (intracellular)
   Genes: BMD_3977

24. CTP:D-Tagatose 6-phosphate 1-phosphotransferase, EC 2.7.1.11
   2 H(+) + D-tagatose 1,6-bisphosphate + CDP <-> CTP(3-) + D-tagatofuranose 6-phosphate(2-)  (intracellular)
   Genes: BMD_3977

25. ITP:D-Tagatose 6-phosphate 1-phosphotransferase, EC 2.7.1.11
   2 H(+) + D-tagatose 1,6-bisphosphate + IDP <-> ITP(3-) + D-tagatofuranose 6-phosphate(2-)  (intracellular)
   Genes: BMD_3977

26. N-acetyl-D-galactosamine 6-phosphate amidohydrolase, EC 3.5.1.25
   H2O + N-acetyl-D-galactosamine 6-phosphate <-> acetate + D-galactosamine 6-phosphate  (intracellular)
   Genes: MetaCyc_GIVX_1160_MONOMER